Fatty acid biosynthesis in Bacillus mycoides CER074
Subsystem of AGORA2 Bacillus mycoides CER074, a genome-scale metabolic model of Bacillus mycoides CER074, version 2.01. It holds 3 reactions and 2 genes.

1. 3-Hydroxy-OPC4-CoA :NAD+ Oxidoreductase (HOPC4OR)
   3-Hydroxy-OPC4-CoA + Nicotinamide adenine dinucleotide <=> 3-Oxo-OPC4-CoA + proton + Nicotinamide adenine dinucleotide - reduced  (cytosol)
   Genes: WP_002129774.1 or IEY_RS02735

2. 3-Hydroxy-OPC6-CoA:NAD+ Oxidoreductase (HOPC6OR)
   3-Hydroxy-OPC6-CoA + Nicotinamide adenine dinucleotide <=> 3-Oxo-OPC6-CoA + proton + Nicotinamide adenine dinucleotide - reduced  (cytosol)
   Genes: IEY_RS02735 or WP_002129774.1

3. 3-Hydroxy-OPC8-CoA:NAD+ Oxidoreductase (HOPC8OR)
   3-Hydroxy-OPC8-CoA + Nicotinamide adenine dinucleotide <=> 3-Oxo-OPC8-CoA + proton + Nicotinamide adenine dinucleotide - reduced  (cytosol)
   Genes: WP_002129774.1 or IEY_RS02735

Genes: WP_002129774.1, IEY_RS02735